Chlamydia_trachomatis_D/UW-3/CX_SEED_model (dengxiao01/model_contorl): Purine metabolism
Organism: Chlamydia trachomatis D/UW-3/CX
7 reactions and 4 genes.
The model file names no subsystems; reactions are grouped by the subsystem or pathway that their identifiers have in BiGG, VMH, KEGG or MetaCyc, so a group may be only a fragment of its pathway.

1. mnxr110387c3
   (S)-2-oxo-4-hydroxy-4-carboxy-5-ureidoimidazoline + H(+) => (R)-allantoin + CO2  (cytoplasm)
   Genes: none (spontaneous)

2. mnxr146317c3, EC 1.17.4.1
   ADP + Thioredoxin => trdox + dADP + H2O  (cytoplasm)
   Genes: peg.846 and peg.847

3. mnxr96117c3, EC 2.7.4.11, 2.7.4.13, 2.7.4.3, 2.7.4.4
   ATP + dAMP <=> ADP + dADP  (cytoplasm)
   Genes: peg.129

4. mnxr146323c3, EC 1.17.4.1
   GDP + Thioredoxin => dGDP + trdox + H2O  (cytoplasm)
   Genes: peg.846 and peg.847

5. mnxr96118c3, EC 2.7.4.6
   dGTP + ADP <=> ATP + dGDP  (cytoplasm)
   Genes: peg.513

6. mnxr189751c3, EC 2.7.4.6
   ITP + ADP <=> IDP + ATP  (cytoplasm)
   Genes: peg.513

7. mnxr190718c3, EC 2.7.4.6
   GDP + ATP <=> GTP + ADP  (cytoplasm)
   Genes: peg.513